pyruvate fermentation to propanoate II (acrylate pathway) in an organism or community that the file does not name
Subsystem of Fischerella-sp-NIES-3754 (paromita98/RECONSTRUCTION-OF-GENOME-SCALE-METABOLIC-MODEL), a genome-scale metabolic model of an organism or community that the file does not name. It holds 3 reactions.

reaction | equation | compartment | EC | gene rule | PMID
lactoyl-CoA:propanoate CoA-transferase | Propionate + Lactoyl-CoA ⇌ H+ + Propionyl-CoA + L-Lactate | cytosol | 2.8.3.1 | - | -
Acetyl-CoA:propanoate CoA-transferase | Acetyl-CoA + Propionate ⇌ Acetate + Propionyl-CoA | cytosol | 2.8.3.1 | - | -
rxn03798 | Acetate + Lactoyl-CoA ⇌ H+ + Acetyl-CoA + L-Lactate | cytosol | 2.8.3.1 | - | -